KBase model GCF_001700965.1: Pentose phosphate pathway
Organism: Stenotrophomonas nitritireducens
15 reactions and 18 genes.
The model file names no subsystems; reactions are grouped by the subsystem or pathway that their identifiers have in BiGG, VMH, KEGG or MetaCyc, so a group may be only a fragment of its pathway.

1. ATP:D-ribose 5-phosphotransferase (rxn00772_c0), EC 2.7.1.15
   ATP + D-Ribose <=> ADP + H+ + ribose-5-phosphate  (cytosol)
   Genes: BCV67_RS10305 and BCV67_RS13440

2. D-ribose-5-phosphate aldose-ketose-isomerase (rxn00777_c0), EC 5.3.1.6
   ribose-5-phosphate <=> D-Ribulose5-phosphate  (cytosol)
   Genes: BCV67_RS05395

3. D-Ribulose-5-phosphate 3-epimerase (rxn01116_c0), EC 5.1.3.1
   D-Ribulose5-phosphate <=> D-Xylulose5-phosphate  (cytosol)
   Genes: BCV67_RS11775

4. D-Xylulose 5-phosphate D-glyceraldehyde-3-phosphate-lyase (adding phosphate; acetyl-phosphate-forming) (rxn01187_c0), EC 4.1.2.22, 4.1.2.9
   Phosphate + D-Xylulose5-phosphate => H2O + Glyceraldehyde3-phosphate + Acetylphosphate  (cytosol)
   Genes: BCV67_RS00155

5. 2-dehydro-3-deoxy-D-gluconate-6-phosphate D-glyceraldehyde-3-phosphate-lyase (rxn03884_c0), EC 4.1.2.-, 4.1.2.14
   2-Keto-3-deoxy-6-phosphogluconate <=> Pyruvate + Glyceraldehyde3-phosphate  (cytosol)
   Genes: BCV67_RS09810 and BCV67_RS02020

6. sedoheptulose-7-phosphate:D-glyceraldehyde-3-phosphate glyceronetransferase (rxn01333_c0), EC 2.2.1.2
   Glyceraldehyde3-phosphate + Sedoheptulose7-phosphate <=> D-fructose-6-phosphate + D-Erythrose4-phosphate  (cytosol)
   Genes: BCV67_RS10285 and BCV67_RS13680

7. Sedoheptulose-7-phosphate:D-glyceraldehyde-3-phosphate glycolaldehyde transferase (rxn01200_c0), EC 2.2.1.1
   Glyceraldehyde3-phosphate + Sedoheptulose7-phosphate <=> ribose-5-phosphate + D-Xylulose5-phosphate  (cytosol)
   Genes: BCV67_RS05175

8. ATP:D-ribose-5-phosphate diphosphotransferase (rxn00770_c0), EC 2.7.6.1
   ATP + ribose-5-phosphate <=> AMP + H+ + PRPP  (cytosol)
   Genes: BCV67_RS00150 and BCV67_RS13900

9. ATP:2-dehydro-3-deoxy-D-gluconate 6-phosphotransferase (rxn01123_c0), EC 2.7.1.178, 2.7.1.45
   ATP + 2-keto-3-deoxygluconate <=> ADP + H+ + 2-Keto-3-deoxy-6-phosphogluconate  (cytosol)
   Genes: BCV67_RS09815

10. Deoxyribokinase (rxn01987_c0), EC 2.7.1.15
   ADP + H+ + deoxyribose-5-phosphate <=> ATP + Thyminose  (cytosol)
   Genes: BCV67_RS10305 and BCV67_RS13440

11. beta-D-Glucose-6-phosphate:NADP+ 1-oxoreductase (rxn01975_c0), EC 1.1.1.49
   NADP + beta-D-Glucose 6-phosphate <=> NADPH + H+ + 6-phospho-D-glucono-1-5-lactone  (cytosol)
   Genes: BCV67_RS02000

12. 6-Phospho-D-glucono-1,5-lactone lactonohydrolase (rxn01476_c0), EC 3.1.1.31
   H2O + 6-phospho-D-glucono-1-5-lactone => H+ + 6-Phospho-D-gluconate  (cytosol)
   Genes: BCV67_RS02010

13. 6-Phospho-D-gluconate hydro-lyase(2-dehydro-3-deoxy-6-phospho-D-gluconate-forming) (rxn01477_c0), EC 4.2.1.12
   6-Phospho-D-gluconate => H2O + 2-Keto-3-deoxy-6-phosphogluconate  (cytosol)
   Genes: BCV67_RS02015

14. 6-Phospho-D-gluconate:NADP+ 2-oxidoreductase (decarboxylating) (rxn01115_c0), EC 1.1.1.351, 1.1.1.44
   NADP + 6-Phospho-D-gluconate => NADPH + CO2 + D-Ribulose5-phosphate  (cytosol)
   Genes: BCV67_RS06085

15. D-Glucono-1,5-lactone lactonohydrolase (rxn01107_c0), EC 3.1.1.17
   H2O + Gluconolactone => H+ + GLCN  (cytosol)
   Genes: BCV67_RS13600

Genes: BCV67_RS09810, BCV67_RS02020, BCV67_RS05395, BCV67_RS10305, BCV67_RS13440, BCV67_RS02015, BCV67_RS09815, BCV67_RS11775, BCV67_RS02010, BCV67_RS10285, BCV67_RS13680, BCV67_RS00150, BCV67_RS13900, BCV67_RS06085, BCV67_RS00155, BCV67_RS05175, BCV67_RS02000, BCV67_RS13600